Carbon fixation in photosynthetic organisms in Mycoplasmopsis bovis PG45
Subsystem of KBase model GCF_000183385.1, a genome-scale metabolic model of Mycoplasmopsis bovis PG45. It holds 3 reactions and 3 genes.
The model file names no subsystems; reactions are grouped by the subsystem or pathway that their identifiers have in BiGG, VMH, KEGG or MetaCyc, so a group may be only a fragment of its pathway.

1. Sedoheptulose 1,7-bisphosphate D-glyceraldehyde-3-phosphate-lyase, EC 4.1.2.-, 4.1.2.13
   Sedoheptulose 1,7-bisphosphate <-> Glycerone-phosphate + D-Erythrose4-phosphate  (cytosol)
   Genes: fba [MBOVPG45_RS00430]

2. D-Fructose 6-phosphate:D-glyceraldehyde-3-phosphate glycolaldehyde transferase, EC 2.2.1.1
   D-fructose-6-phosphate + Glyceraldehyde3-phosphate <-> D-Xylulose5-phosphate + D-Erythrose4-phosphate  (cytosol)
   Genes: MBOVPG45_RS03215

3. D-fructose-6-phosphate D-erythrose-4-phosphate-lyase (adding phosphate; acetyl-phosphate-forming), EC 4.1.2.22
   Phosphate + D-fructose-6-phosphate -> H2O + Acetylphosphate + D-Erythrose4-phosphate  (cytosol)
   Genes: MBOVPG45_RS00650